A KEGG organism pathway
Organism: Xanthomonas euvesicatoria pv. vesicatoria (Prokaryotes > Bacteria > other Gammaproteobacteria > Xanthomonas)
Projected from a reference pathway through KEGG orthologs, so not all of it need apply to this organism.

[Reactions]
- 2-Oxo-2,3-dihydrofuran-5-acetate => 3-Oxoadipate. 2-Oxo-2,3-dihydrofuran-5-acetate + H2O <=> 3-Oxoadipate (R02991, EC 3.1.1.24). Catalysed by 3-oxoadipate enol-lactonase: XCV0384.
- 2-Hydroxy-2,4-pentadienoate => 4-Hydroxy-2-oxopentanoate. 2-Hydroxy-2,4-pentadienoate + H2O <=> 4-Hydroxy-2-oxopentanoate (R02601, EC 4.2.1.80). Catalysed by 2-keto-4-pentenoate hydratase: XCV0146.
- 3-Oxoadipyl-CoA => Succinyl-CoA + Acetyl-CoA. Succinyl-CoA + Acetyl-CoA <=> CoA + 3-Oxoadipyl-CoA (R00829, EC 2.3.1.16, 2.3.1.174). Catalysed by acetyl-CoA acyltransferase: fadA (XCV2063); 3-oxoadipyl-CoA thiolase: pcaF (XCV0380).
- 3,4-Dihydroxybenzoate => 3-Carboxy-cis,cis-muconate. 3,4-Dihydroxybenzoate + Oxygen <=> 3-Carboxy-cis,cis-muconate (R01631, EC 1.13.11.3). Catalysed by protocatechuate 3,4-dioxygenase, alpha subunit: pcaG (XCV0382); protocatechuate 3,4-dioxygenase, beta subunit: pcaH (XCV0381).
- 3-Carboxy-cis,cis-muconate => 2-Carboxy-2,5-dihydro-5-oxofuran-2-acetate. 2-Carboxy-2,5-dihydro-5-oxofuran-2-acetate <=> 3-Carboxy-cis,cis-muconate (R03307, EC 5.5.1.2). Catalysed by 3-carboxy-cis,cis-muconate cycloisomerase: pcaB (XCV0383).
- 2-Carboxy-2,5-dihydro-5-oxofuran-2-acetate <=> 2-Oxo-2,3-dihydrofuran-5-acetate. 2-Carboxy-2,5-dihydro-5-oxofuran-2-acetate <=> 2-Oxo-2,3-dihydrofuran-5-acetate + CO2 (R03470, EC 4.1.1.44). Catalysed by 4-carboxymuconolactone decarboxylase: XCV2352, pcaC (XCV0385).
- Parapyruvate => Pyruvate. Parapyruvate <=> 2 Pyruvate (R00008, EC 4.1.3.17). Catalysed by 4-hydroxy-4-methyl-2-oxoglutarate aldolase: XCV4253.
- 4-Hydroxybenzoate <=> 3,4-Dihydroxybenzoate. 4-Hydroxybenzoate + Oxygen + NADPH + H+ <=> 3,4-Dihydroxybenzoate + NADP+ + H2O (R01298, EC 1.14.13.2). Catalysed by p-hydroxybenzoate 3-monooxygenase: pobA (XCV0369).
- 3-Hydroxypimeloyl-CoA => 3-Oxopimeloyl-CoA. 3-Hydroxypimeloyl-CoA + NAD+ <=> 3-Oxopimeloyl-CoA + NADH + H+ (R05305, EC 1.1.1.35). Catalysed by 3-hydroxyacyl-CoA dehydrogenase / enoyl-CoA hydratase / 3-hydroxybutyryl-CoA epimerase: fadB (XCV1369); 3-hydroxyacyl-CoA dehydrogenase: fadB (XCV2064).
- 3-Oxopimeloyl-CoA => Glutaryl-CoA. 3-Oxopimeloyl-CoA + CoA <=> Glutaryl-CoA + Acetyl-CoA (R05586, EC 2.3.1.16). Catalysed by acetyl-CoA acyltransferase: fadA.
- Glutaryl-CoA => Crotonoyl-CoA. Glutaryl-CoA + Electron-transferring flavoprotein <=> Crotonoyl-CoA + Reduced electron-transferring flavoprotein + CO2 (R02488, EC 1.3.8.6). Catalysed by glutaryl-CoA dehydrogenase: XCV1529.
- Crotonoyl-CoA => (S)-3-Hydroxybutanoyl-CoA. (S)-3-Hydroxybutanoyl-CoA <=> Crotonoyl-CoA + H2O (R03026, EC 4.2.1.17). Catalysed by 3-hydroxyacyl-CoA dehydrogenase / enoyl-CoA hydratase / 3-hydroxybutyryl-CoA epimerase: fadB.
- Acetoacetyl-CoA => Acetyl-CoA. 2 Acetyl-CoA <=> CoA + Acetoacetyl-CoA (R00238, EC 2.3.1.16, 2.3.1.9). Catalysed by acetyl-CoA C-acetyltransferase: thlA (XCV1401), XCV0198; acetyl-CoA acyltransferase: fadA.
- (1E)-4-Oxobut-1-ene-1,2,4-tricarboxylate => 4-Carboxy-4-hydroxy-2-oxoadipate. 4-Carboxy-4-hydroxy-2-oxoadipate <=> (1E)-4-Oxobut-1-ene-1,2,4-tricarboxylate + H2O (R04478, EC 4.2.1.83). Catalysed by 4-oxalmesaconate hydratase: XCV4255.
- 4-Carboxy-4-hydroxy-2-oxoadipate <=> Oxaloacetate + Pyruvate (R00350, EC 4.1.3.17). Catalysed by 4-hydroxy-4-methyl-2-oxoglutarate aldolase: XCV4253.
- (1E)-4-Oxobut-1-ene-1,2,4-tricarboxylate <=> (1E,3E)-4-Hydroxybuta-1,3-diene-1,2,4-tricarboxylate (R07839, EC 5.3.2.8). Catalysed by 4-oxalomesaconate tautomerase: XCV4254.

[Compounds on the reference map, across all species]
Pyruvate; Acetyl-CoA; Oxaloacetate; Acetaldehyde; Catechol; Succinyl-CoA; Phenol; 4-Hydroxybenzoate; Benzoate; 2,3-Dihydroxybenzoate; 3,4-Dihydroxybenzoate; Acetoacetyl-CoA; Benzoyl-CoA; Glutaryl-CoA; Hydroquinone; 3-Hydroxybenzoate; 2-Hydroxy-2,4-pentadienoate; 2,5-Dihydroxybenzoate; 2-Hydroxymuconate semialdehyde; 3-Oxoadipate; Crotonoyl-CoA; Pimeloyl-CoA; (S)-3-Hydroxybutanoyl-CoA; 3-Carboxy-cis,cis-muconate; 2-Carboxy-2,5-dihydro-5-oxofuran-2-acetate; Benzene; 2-Maleylacetate; 3-Oxoadipyl-CoA; Glutaconyl-1-CoA; cis,cis-Muconate; 2-Hydroxymuconate; 4-Methoxybenzoate; Benzene-1,2,4-triol; 4-Hydroxybenzoyl-CoA; gamma-Oxalocrotonate; 2-Oxo-2,3-dihydrofuran-5-acetate; 4-Hydroxy-2-oxopentanoate; 2-Pyrone-4,6-dicarboxylate; 3-Hydroxy-cis,cis-muconate; cis-1,2-Dihydrobenzene-1,2-diol; 4-Carboxy-4-hydroxy-2-oxoadipate; (1E,3E)-4-Hydroxybuta-1,3-diene-1,2,4-tricarboxylate; (1E)-4-Oxobut-1-ene-1,2,4-tricarboxylate; 3-Carboxy-2-hydroxymuconate semialdehyde; 4-Carboxy-2-hydroxymuconate semialdehyde; 3-Carboxy-2,5-dihydro-5-oxofuran-2-acetate; 2-Hydroxy-2-hydropyrone-4,6-dicarboxylate; Parapyruvate; 4-Methylene-2-oxoglutarate; (1R,6S)-1,6-Dihydroxycyclohexa-2,4-diene-1-carboxylate; Cyclohexa-1,5-diene-1-carbonyl-CoA; 2-Aminobenzenesulfonate; 3-Sulfocatechol; 3-Hydroxypimeloyl-CoA; 3-Oxopimeloyl-CoA; 6-Carboxyhex-2-enoyl-CoA; 6-Hydroxycyclohex-1-ene-1-carbonyl-CoA; Cyclohexa-2,5-diene-1-carbonyl-CoA; Cyclohexa-1,4-diene-1-carbonyl-CoA; Cyclohex-1-ene-1-carbonyl-CoA; 2-Hydroxycyclohexane-1-carbonyl-CoA; 2-Oxocyclohexane-1-carbonyl-CoA; 6-Oxocyclohex-1-ene-1-carbonyl-CoA; Cyclohexane-1-carboxylate; Cyclohexane-1-carbonyl-CoA; (S)-5-Oxo-2,5-dihydrofuran-2-acetate

This pathway is Benzoate degradation - Xanthomonas euvesicatoria pv. vesicatoria.
KEGG pathway xcv00362
Class: Metabolism > Xenobiotics biodegradation and metabolism
